EMBL GEMs Lactobacillus coleohominis 101 4 CHN: Threonine and Lysine Metabolism
Organism: Lactobacillus coleohominis 101 4 CHN
12 reactions and 13 genes.
The model file names no subsystems; reactions are grouped by the subsystem or pathway that their identifiers have in BiGG, VMH, KEGG or MetaCyc, so a group may be only a fragment of its pathway.

1. Aspartate kinase, EC 2.7.2.4
   L-Aspartate + ATP ⇌ 4-Phospho-L-aspartate + ADP  (cytosol)
   Genes: ACZ0OD_RS03965 [WP_006915837_1] or ACZ0OD_RS02110 [WP_006915916_1]

2. L-allo-threonine dehydrogenase, EC 1.1.1.381
   L-Allo-threonine + NADP+ ⇌ L-2-Amino-3-oxobutanoate + H+ + NADPH  (cytosol)
   Genes: ACZ0OD_RS03885 [WP_006915855_1] or WP_006916036.1

3. Homoserine dehydrogenase (NADPH), EC 1.1.1.3
   L-Homoserine + NADP+ ⇌ L-Aspartate 4-semialdehyde + H+ + NADPH  (cytosol)
   Genes: ACZ0OD_RS02590 [WP_006917060_1]

4. Dihydrodipicolinate synthase
   L-Aspartate 4-semialdehyde + Pyruvate → 2,3-Dihydrodipicolinate + H+ + 2 H2O  (cytosol)
   Genes: WP_006915920.1

5. Dihydrodipicolinate reductase (NADPH), EC 1.3.1.26
   2,3-Dihydrodipicolinate + H+ + NADPH → NADP+ + 2,3,4,5-Tetrahydrodipicolinate  (cytosol)
   Genes: dapB [WP_006915921_1]

6. Tetrahydrodipicolinate succinylase, EC 2.3.1.117
   H2O + Succinyl-CoA + 2,3,4,5-Tetrahydrodipicolinate → CoA + N-Succinyl-2-L-amino-6-oxoheptanedioate  (cytosol)

7. Succinyldiaminopimelate transaminase, EC 2.6.1.17
   2-Oxoglutarate + N-Succinyl-LL-2,6-diaminoheptanedioate ⇌ L-Glutamate + N-Succinyl-2-L-amino-6-oxoheptanedioate  (cytosol)

8. Homoserine kinase, EC 2.7.1.39
   ATP + L-Homoserine → ADP + H+ + O-Phospho-L-homoserine  (cytosol)
   Genes: WP_006917059.1

9. Threonine synthase, EC 4.2.3.1
   H2O + O-Phospho-L-homoserine → Phosphate + L-Threonine  (cytosol)
   Genes: WP_006917061.1

10. Succinyl-diaminopimelate desuccinylase, EC 3.5.1.18
   H2O + N-Succinyl-LL-2,6-diaminoheptanedioate → LL-2,6-Diaminoheptanedioate + Succinate  (cytosol)
   Genes: WP_006916381.1 or ACZ0OD_RS06340 [WP_006917518_1]

11. Diaminopimelate epimerase, EC 5.1.1.7
   LL-2,6-Diaminoheptanedioate ⇌ Meso-2,6-Diaminoheptanedioate  (cytosol)
   Genes: dapF [WP_006915915_1]

12. Diaminopimelate decarboxylase, EC 4.1.1.20
   Meso-2,6-Diaminoheptanedioate + H+ → CO2 + L-Lysine  (cytosol)
   Genes: lysA [WP_006915917_1]